Cell Envelope Biosynthesis in Escherichia coli str. K-12 substr. MG1655
Subsystem of testModelManipulation (opencobra/cobratoolbox), a genome-scale metabolic model of Escherichia coli str. K-12 substr. MG1655. It holds 85 reactions and 64 genes.

1. Glucose-1-phosphate thymidylyltransferase (G1PTT), EC 2.7.7.24
   DTTP C10H13N2O14P3 + D-Glucose 1-phosphate + H+ -> DTDPglucose + Diphosphate  (cytosol)
   Genes: rfbA or rffH

2. DTDPglucose 4,6-dehydratase (TDPGDH), EC 4.2.1.46
   DTDPglucose -> DTDP-4-dehydro-6-deoxy-D-glucose + H2O  (cytosol)
   Genes: rfbB or rffG

3. DTDP-4-amino-4,6-dideoxy-D-glucose transaminase (TDPAGTA), EC 2.6.1.59
   DTDP-4-dehydro-6-deoxy-D-glucose + glu-L -> 2-Oxoglutarate + DTDP-4-amino-4,6-dideoxy-D-galactose  (cytosol)
   Genes: wecE

4. DTDP-4-amino-4,6-dideoxy-D-glucose acetyltransferase (TDPADGAT), EC 2.3.1.210
   Acetyl-CoA + DTDP-4-amino-4,6-dideoxy-D-galactose -> CoA + DTDP-4-acetamido-4,6-dideoxy-D-galactose + H+  (cytosol)
   Genes: rffC

5. DTDP-N-4-acetamido-4,6-dideoxy-D-galactose transferase (AADDGT), EC 2.4.1.325
   DTDP-4-acetamido-4,6-dideoxy-D-galactose + Undecaprenyl-diphospho-N-acetylglucosamine-N-acetylmannosaminuronate -> DTDP C10H13N2O11P2 + H+ + Undecaprenyl-diphospho N-acetylglucosamine-N-acetylmannosaminuronate-N-acetamido-4,6-dideoxy-D-galactose  (cytosol)
   Genes: wzyE

6. ECA polymerization (Ecoli) (ECAP_EC)
   Undecaprenyl-diphospho N-acetylglucosamine-N-acetylmannosaminuronate-N-acetamido-4,6-dideoxy-D-galactose -> eca-EC + H+ + Undecaprenyl diphosphate  (cytosol)

7. Undecaprenyl-diphosphatase (UDCPDP)
   H2O + Undecaprenyl diphosphate -> H+ + Phosphate + Undecaprenyl phosphate  (cytosol)

8. UDP-N-acetylglucosamine:undecaprenylphosphate N-acetylglucosamine -1-phosphate transferase (ACGAMT)
   UDP-N-acetyl-D-glucosamine + Undecaprenyl phosphate -> UMP C9H11N2O9P + Undecaprenyl diphospho N-acetyl-glucosamine  (cytosol)
   Genes: wecA

9. UDP-N-acetyl-D-mannosaminuronic acid transferase (ACMAMUT), EC 2.4.1.180
   UDP-N-acetyl-D-mannosaminouronate + Undecaprenyl diphospho N-acetyl-glucosamine -> H+ + UDP C9H11N2O12P2 + Undecaprenyl-diphospho-N-acetylglucosamine-N-acetylmannosaminuronate  (cytosol)
   Genes: rffM

10. Phospho-N-acetylmuramoyl-pentapeptide-transferase (meso-2,6-diaminopimelate) (PAPPT3), EC 2.7.8.13
   Undecaprenyl phosphate + UDP-N-acetylmuramoyl-L-alanyl-D-glutamyl-meso-2,6-diaminopimeloyl-D-alanyl-D-alanine -> Undecaprenyl-diphospho-N-acetylmuramoyl-L-alanyl-D-glutamyl-meso-2,6-diaminopimeloyl-D-alanyl-D-alanine + UMP C9H11N2O9P  (cytosol)
   Genes: mraY

11. UDP-N-acetylglucosamine-N-acetylmuramyl-(pentapeptide)pyrophosphoryl-undecaprenol N-acetylglucosamine transferase (UAGPT3), EC 2.4.1.227
   UDP-N-acetyl-D-glucosamine + Undecaprenyl-diphospho-N-acetylmuramoyl-L-alanyl-D-glutamyl-meso-2,6-diaminopimeloyl-D-alanyl-D-alanine -> H+ + Undecaprenyl-diphospho-N-acetylmuramoyl-(N-acetylglucosamine)-L-ala-D-glu-meso-2,6-diaminopimeloyl-D-ala-D-ala + UDP C9H11N2O12P2  (cytosol)
   Genes: murG

12. Peptidoglycan subunit synthesis (PPTGS)
   Undecaprenyl-diphospho-N-acetylmuramoyl-(N-acetylglucosamine)-L-ala-D-glu-meso-2,6-diaminopimeloyl-D-ala-D-ala -> H+ + peptido-EC + Undecaprenyl diphosphate  (cytosol)

13. DTDP-4-dehydrorhamnose 3,5-epimerase (TDPDRE), EC 5.1.3.13
   DTDP-4-dehydro-6-deoxy-D-glucose -> DTDP-4-dehydro-6-deoxy-L-mannose  (cytosol)
   Genes: rfbC

14. DTDP-4-dehydrorhamnose reductase (TDPDRR), EC 1.1.1.133
   DTDP-4-dehydro-6-deoxy-L-mannose + H+ + NADPH -> DTDP-L-rhamnose + NADP+  (cytosol)
   Genes: rfbD

15. UTP-glucose-1-phosphate uridylyltransferase (irreversible) (GALUi), EC 2.7.7.64, 2.7.7.9
   D-Glucose 1-phosphate + H+ + UTP C9H11N2O15P3 -> Diphosphate + UDPglucose  (cytosol)
   Genes: galU or galF

16. Lipopolysaccharide synthesis (Ecoli) (LPSSYN_EC)
   3 adphep-LD + 2 CDPethanolamine C11H19N4O11P2 + 3 CMP-3-deoxy-D-manno-octulosonate + KDO(2)-lipid (A) + 2 UDPglucose -> 3 ADP C10H12N5O10P2 + 2 CDP C9H12N3O11P2 + 3 CMP C9H12N3O8P + 10 H+ + lps-EC + 2 UDP C9H11N2O12P2  (cytosol)
   Genes: waaC and waaF and waaG and waaO and waaJ and waaL

17. Ethanolamine phosphotransferase (PEPT_EC_f), EC 2.7.8.1
   CMP C9H12N3O8P + H+ + 0.02 pe-EC -> 0.02 12dgr-EC + CDPethanolamine C11H19N4O11P2  (cytosol)

18. Diacylglycerol kinase (DAGK_EC)
   0.02 12dgr-EC + ATP C10H12N5O13P3 -> ADP C10H12N5O10P2 + H+ + 0.02 pa-EC  (cytosol)
   Genes: dgkA

19. Phosphatidate phosphatase (PAPA_EC)
   H2O + 0.02 pa-EC -> 0.02 12dgr-EC + Phosphate  (cytosol)

20. Ethanolamine phosphotransferase (PEPT_EC_b), EC 2.7.8.1
   0.02 12dgr-EC + CDPethanolamine C11H19N4O11P2 -> CMP C9H12N3O8P + H+ + 0.02 pe-EC  (cytosol)

21. Phosphlipase A (phosphatidylethanolamine) (PLIPA2)
   H2O + 0.02 pe-EC -> 0.02 agpe-EC + H+ + 0.36 Hexadecanoate (n-C16:0) + 0.07 Hexadecenoate (n-C16:1) + 0.5 Octadecenoate (n-C18:1) + 0.02 Tetradecanoate (n-C14:0) + 0.05 Tetradecenoate (n-C14:1)  (cytosol)
   Genes: pldA

22. Lysophospholipase L (acyl-glycerophosphoethanolamine) (LPLIPA2)
   0.02 agpe-EC + H2O -> Sn-Glycero-3-phosphoethanolamine + H+ + 0.36 Hexadecanoate (n-C16:0) + 0.07 Hexadecenoate (n-C16:1) + 0.5 Octadecenoate (n-C18:1) + 0.02 Tetradecanoate (n-C14:0) + 0.05 Tetradecenoate (n-C14:1)  (cytosol)
   Genes: pldB

23. Glycerophosphodiester phosphodiesterase (Glycerophosphoethanolamine) (GPDDA2), EC 3.1.4.2, 3.1.4.46
   Sn-Glycero-3-phosphoethanolamine + H2O -> Ethanolamine + Glycerol 3-phosphate + H+  (cytosol)
   Genes: glpQ

24. Ethanolamine ammonia-lyase (ETHAAL), EC 4.3.1.7
   Ethanolamine -> Acetaldehyde + Ammonium  (cytosol)
   Genes: eutC and eutB

25. Acyl-[acyl-carrier-protein] synthetase  (n-C16:0) (AACPS3), EC 6.2.1.20
   ACP + ATP C10H12N5O13P3 + Hexadecanoate (n-C16:0) -> AMP C10H12N5O7P + Palmitoyl-ACP (n-C16:0ACP) + Diphosphate  (cytosol)
   Genes: aas

26. Acyl-[acyl-carrier-protein] synthetase  (n-C16:1) (AACPS4)
   ACP + ATP C10H12N5O13P3 + Hexadecenoate (n-C16:1) -> AMP C10H12N5O7P + Cis-hexadec-9-enoyl-[acyl-carrier protein] (n-C16:1) + Diphosphate  (cytosol)
   Genes: aas

27. Endotoxin Synthesis (palmitoleoyl ACP) (EDTXS3)
   Cis-hexadec-9-enoyl-[acyl-carrier protein] (n-C16:1) + KDO(2)-lipid IV(A) -> ACP + KDO(2)-lipid IV(A) with palmitoleoyl  (cytosol)
   Genes: lpxP

28. Acyl-[acyl-carrier-protein] synthetase (n-C14:0) (AACPS1), EC 6.2.1.20
   ACP + ATP C10H12N5O13P3 + Tetradecanoate (n-C14:0) -> AMP C10H12N5O7P + Myristoyl-ACP (n-C14:0ACP) + Diphosphate  (cytosol)
   Genes: aas

29. Endotoxin Synthesis (myristoyl transferase) (EDTXS2), EC 2.3.1.243
   KDO(2)-lipid IV(A) with laurate + Myristoyl-ACP (n-C14:0ACP) -> ACP + KDO(2)-lipid (A)  (cytosol)
   Genes: lpxM

30. Acyl-[acyl-carrier-protein] synthetase  (n-C14:1) (AACPS2), EC 6.2.1.20
   ACP + ATP C10H12N5O13P3 + Tetradecenoate (n-C14:1) -> AMP C10H12N5O7P + Diphosphate + Cis-tetradec-7-enoyl-[acyl-carrier protein] (n-C14:1)  (cytosol)
   Genes: aas

31. Acyl-[acyl-carrier-protein] synthetase  (n-C18:1) (AACPS5)
   ACP + ATP C10H12N5O13P3 + Octadecenoate (n-C18:1) -> AMP C10H12N5O7P + Cis-octadec-11-enoyl-[acyl-carrier protein] (n-C18:1) + Diphosphate  (cytosol)
   Genes: aas

32. UDP-N-acetylglucosamine acyltransferase (UAGAAT_b), EC 2.3.1.129
   ACP + UDP-3-O-(3-hydroxytetradecanoyl)-N-acetylglucosamine -> (R)-3-Hydroxytetradecanoyl-[acyl-carrier protein] + UDP-N-acetyl-D-glucosamine  (cytosol)
   Genes: lpxA

33. UDP-3-O-(3-hydroxymyristoyl)glucosamine acyltransferase (U23GAAT), EC 2.3.1.191
   (R)-3-Hydroxytetradecanoyl-[acyl-carrier protein] + UDP-3-O-(3-hydroxytetradecanoyl)-D-glucosamine -> ACP + H+ + UDP-2,3-bis(3-hydroxytetradecanoyl)glucosamine  (cytosol)
   Genes: lpxD

34. Lipid A disaccaride synthase (LPADSS), EC 2.4.1.182
   2,3-Bis(3-hydroxytetradecanoyl)-beta-D-glucosaminyl 1-phosphate + UDP-2,3-bis(3-hydroxytetradecanoyl)glucosamine -> H+ + Lipid A Disaccharide + UDP C9H11N2O12P2  (cytosol)
   Genes: lpxB

35. Tetraacyldisaccharide 4'kinase (TDSK), EC 2.7.1.130
   ATP C10H12N5O13P3 + Lipid A Disaccharide -> ADP C10H12N5O10P2 + H+ + 2,3,2'3'-Tetrakis(beta-hydroxymyristoyl)-D-glucosaminyl-1,6-beta-D-glucosamine 1,4'-bisphosphate  (cytosol)
   Genes: lpxK

36. 3-deoxy-D-manno-octulosonic acid transferase (MOAT), EC 2.4.99.12
   CMP-3-deoxy-D-manno-octulosonate + 2,3,2'3'-Tetrakis(beta-hydroxymyristoyl)-D-glucosaminyl-1,6-beta-D-glucosamine 1,4'-bisphosphate -> CMP C9H12N3O8P + H+ + KDO-lipid IV(A)  (cytosol)
   Genes: waaA

37. 3-deoxy-D-manno-octulosonic acid transferase (MOAT2), EC 2.4.99.13
   CMP-3-deoxy-D-manno-octulosonate + KDO-lipid IV(A) -> CMP C9H12N3O8P + H+ + KDO(2)-lipid IV(A)  (cytosol)
   Genes: waaA

38. Endotoxin Synthesis (lauroyl transferase) (EDTXS1), EC 2.3.1.241
   Dodecanoyl-ACP (n-C12:0ACP) + KDO(2)-lipid IV(A) -> ACP + KDO(2)-lipid IV(A) with laurate  (cytosol)
   Genes: lpxL

39. UDP-sugar hydrolase (USHD), EC 3.6.1.54
   H2O + UDP-2,3-bis(3-hydroxytetradecanoyl)glucosamine -> 2 H+ + 2,3-Bis(3-hydroxytetradecanoyl)-beta-D-glucosaminyl 1-phosphate + UMP C9H11N2O9P  (cytosol)
   Genes: ushA

40. UDP-N-acetylglucosamine acyltransferase (UAGAAT_f), EC 2.3.1.129
   (R)-3-Hydroxytetradecanoyl-[acyl-carrier protein] + UDP-N-acetyl-D-glucosamine -> ACP + UDP-3-O-(3-hydroxytetradecanoyl)-N-acetylglucosamine  (cytosol)
   Genes: lpxA

41. UDP-3-O-acetylglucosamine deacetylase (UHGADA), EC 3.5.1.108
   H2O + UDP-3-O-(3-hydroxytetradecanoyl)-N-acetylglucosamine -> Acetate + UDP-3-O-(3-hydroxytetradecanoyl)-D-glucosamine  (cytosol)
   Genes: lpxC

42. UAG2Ei
   UDP-N-acetyl-D-glucosamine -> UDP-N-acetyl-D-mannosamine  (cytosol)
   Genes: wecB

43. UDP-N-acetyl-D-mannosamine oxidoreductase (UACMAMO), EC 1.1.1.336
   H2O + 2 NAD+ + UDP-N-acetyl-D-mannosamine -> 3 H+ + 2 NADH + UDP-N-acetyl-D-mannosaminouronate  (cytosol)
   Genes: wecC

44. UDP-N-acetylglucosamine 1-carboxyvinyltransferase (UAGCVT), EC 2.5.1.7
   Phosphoenolpyruvate + UDP-N-acetyl-D-glucosamine -> Phosphate + UDP-N-acetyl-3-O-(1-carboxyvinyl)-D-glucosamine  (cytosol)
   Genes: murA

45. UDP-N-acetylenolpyruvoylglucosamine reductase (UAPGR), EC 1.3.1.98
   H+ + NADPH + UDP-N-acetyl-3-O-(1-carboxyvinyl)-D-glucosamine -> NADP+ + UDP-N-acetylmuramate  (cytosol)
   Genes: murB

46. UDP-N-acetylmuramoyl-L-alanine synthetase (UAMAS), EC 6.3.2.8
   ala-L + ATP C10H12N5O13P3 + UDP-N-acetylmuramate -> ADP C10H12N5O10P2 + H+ + Phosphate + UDP-N-acetylmuramoyl-L-alanine  (cytosol)
   Genes: murC

47. UDP-N-acetylmuramoyl-L-alanyl-D-glutamate synthetase (UAMAGS), EC 6.3.2.9
   ATP C10H12N5O13P3 + glu-D + UDP-N-acetylmuramoyl-L-alanine -> ADP C10H12N5O10P2 + H+ + Phosphate + UDP-N-acetylmuramoyl-L-alanyl-D-glutamate  (cytosol)
   Genes: murD

48. UDP-N-acetylmuramoyl-L-alanyl-D-glutamyl-meso-2,6-diaminopimelate synthetase (UAAGDS), EC 6.3.2.13
   Meso-2,6-Diaminoheptanedioate + ATP C10H12N5O13P3 + UDP-N-acetylmuramoyl-L-alanyl-D-glutamate -> ADP C10H12N5O10P2 + H+ + Phosphate + UDP-N-acetylmuramoyl-L-alanyl-D-gamma-glutamyl-meso-2,6-diaminopimelate  (cytosol)
   Genes: murE

49. UDP-N-acetylmuramoyl-L-alanyl-D-glutamyl-meso-2,6-diaminopimeloyl-D-alanyl-D-alanine synthetase (UGMDDS), EC 6.3.2.10
   D-Alanyl-D-alanine + ATP C10H12N5O13P3 + UDP-N-acetylmuramoyl-L-alanyl-D-gamma-glutamyl-meso-2,6-diaminopimelate -> ADP C10H12N5O10P2 + H+ + Phosphate + UDP-N-acetylmuramoyl-L-alanyl-D-glutamyl-meso-2,6-diaminopimeloyl-D-alanyl-D-alanine  (cytosol)
   Genes: murF

50. Endotoxin Synthesis (myristoyl transferase) (EDTXS4)
   KDO(2)-lipid IV(A) with palmitoleoyl + Myristoyl-ACP (n-C14:0ACP) -> ACP + lipa-cold  (cytosol)
   Genes: lpxM

51. Lysophospholipase L (acyl transfer to phosphatidylglycerol) (LPLIPA4)
   0.02 agpe-EC + 0.02 pg-EC -> 0.02 apg-EC + Sn-Glycero-3-phosphoethanolamine  (cytosol)
   Genes: pldB

52. UDPglucose 6-dehydrogenase (UDPGD), EC 1.1.1.22
   H2O + 2 NAD+ + UDPglucose -> 3 H+ + 2 NADH + UDP-D-glucuronate  (cytosol)
   Genes: ugd

53. Glutamine-fructose-6-phosphate transaminase (GF6PTA), EC 2.6.1.16
   D-Fructose 6-phosphate + gln-L -> D-Glucosamine 6-phosphate + glu-L  (cytosol)
   Genes: glmS

54. Phosphoglucosamine mutase (PGAMT_b), EC 5.4.2.10
   D-Glucosamine 6-phosphate -> D-Glucosamine 1-phosphate  (cytosol)
   Genes: glmM

55. Glucosamine-1-phosphate N-acetyltransferase (G1PACT), EC 2.3.1.157, 2.3.1.4
   Acetyl-CoA + D-Glucosamine 1-phosphate -> N-Acetyl-D-glucosamine 1-phosphate + CoA + H+  (cytosol)
   Genes: glmU

56. UDP-N-acetylglucosamine diphosphorylase (UAGDP), EC 2.7.7.23
   N-Acetyl-D-glucosamine 1-phosphate + H+ + UTP C9H11N2O15P3 -> Diphosphate + UDP-N-acetyl-D-glucosamine  (cytosol)
   Genes: glmU

57. Phosphoglucosamine mutase (PGAMT_f), EC 5.4.2.10
   D-Glucosamine 1-phosphate -> D-Glucosamine 6-phosphate  (cytosol)
   Genes: glmM

58. Glutamate racemase (GLUR_b), EC 5.1.1.3
   glu-L -> glu-D  (cytosol)
   Genes: murI

59. Glutamate racemase (GLUR_f), EC 5.1.1.3
   glu-D -> glu-L  (cytosol)
   Genes: murI

60. Glycerophosphodiester phosphodiesterase (Glycerophosphoserine) (GPDDA3), EC 3.1.4.46
   Glycerophosphoserine + H2O -> Glycerol 3-phosphate + H+ + ser-L  (cytosol)
   Genes: glpQ

61. Glycerophosphodiester phosphodiesterase (Glycerophosphoinositol) (GPDDA5), EC 3.1.4.44
   Sn-Glycero-3-phospho-1-inositol + H2O -> Glycerol 3-phosphate + H+ + Myo-Inositol  (cytosol)
   Genes: glpQ

62. 3-deoxy -D-manno-octulosonic -acid 8-phosphate synthase (KDOPS), EC 2.5.1.55
   D-Arabinose 5-phosphate + H2O + Phosphoenolpyruvate -> 3-Deoxy-D-manno-octulosonate 8-phosphate + Phosphate  (cytosol)
   Genes: kdsA

63. 3-deoxy-manno-octulosonate-8-phosphatase (KDOPP), EC 3.1.3.45
   H2O + 3-Deoxy-D-manno-octulosonate 8-phosphate -> 3-Deoxy-D-manno-2-octulosonate + Phosphate  (cytosol)

64. 3-deoxy-manno-octulosonate cytidylyltransferase (KDOCT2), EC 2.7.7.38
   CTP C9H12N3O14P3 + 3-Deoxy-D-manno-2-octulosonate -> CMP-3-deoxy-D-manno-octulosonate + Diphosphate  (cytosol)
   Genes: kdsB

65. Mannose-1-phosphate guanylyltransferase (GDP) (MAN1PT2), EC 2.7.7.22
   GDP C10H12N5O11P2 + H+ + D-Mannose 1-phosphate -> GDP-D-mannose + Phosphate  (cytosol)
   Genes: cpsB

66. GDP-D-mannose dehydratase (GMAND), EC 4.2.1.47
   GDP-D-mannose -> GDP-4-dehydro-6-deoxy-D-mannose + H2O  (cytosol)
   Genes: gmd

67. GDP-4-dehydro-6-deoxy-D-mannose epimerase (GDMANE), EC 5
   GDP-4-dehydro-6-deoxy-D-mannose -> GDP-4-oxo-L-fucose  (cytosol)
   Genes: fcl

68. GDP-4-oxo-L-fucose reductase (GOFUCR), EC 1.1.1.271
   GDP-4-oxo-L-fucose + H+ + NADPH -> GDP-L-fucose + NADP+  (cytosol)
   Genes: fcl

69. Myo-inositol 1-phosphatase (MI1PP), EC 3.1.3.25
   H2O + mi1p-D -> Myo-Inositol + Phosphate  (cytosol)
   Genes: suhB

70. Phospholipase A (phosphatidylglycerol) (PLIPA1)
   H2O + 0.02 pg-EC -> 0.02 agpg-EC + H+ + 0.36 Hexadecanoate (n-C16:0) + 0.07 Hexadecenoate (n-C16:1) + 0.5 Octadecenoate (n-C18:1) + 0.02 Tetradecanoate (n-C14:0) + 0.05 Tetradecenoate (n-C14:1)  (cytosol)
   Genes: pldA

71. Lysophospholipase L (acyl-glycerophosphoglycerol) (LPLIPA1)
   0.02 agpg-EC + H2O -> Glycerophosphoglycerol + H+ + 0.36 Hexadecanoate (n-C16:0) + 0.07 Hexadecenoate (n-C16:1) + 0.5 Octadecenoate (n-C18:1) + 0.02 Tetradecanoate (n-C14:0) + 0.05 Tetradecenoate (n-C14:1)  (cytosol)
   Genes: pldB

72. Glycerophosphodiester phosphodiesterase (Glycerophosphoglycerol) (GPDDA4), EC 3.1.4.46
   Glycerophosphoglycerol + H2O -> Glycerol 3-phosphate + Glycerol + H+  (cytosol)
   Genes: glpQ

73. Lysophospholipase L (acyl transfer to phosphatidylglycerol) (LPLIPA6)
   0.02 agpg-EC + 0.02 pg-EC -> 0.02 apg-EC + Glycerophosphoglycerol  (cytosol)
   Genes: pldB

74. Phospholipase A (phosphatidylcholine) (PLIPA3)
   H2O + 0.02 pc-EC -> 0.02 agpc-EC + H+ + 0.36 Hexadecanoate (n-C16:0) + 0.07 Hexadecenoate (n-C16:1) + 0.5 Octadecenoate (n-C18:1) + 0.02 Tetradecanoate (n-C14:0) + 0.05 Tetradecenoate (n-C14:1)  (cytosol)
   Genes: pldA

75. Lysophospholipase L (acyl-glycerophosphocholine) (LPLIPA3)
   0.02 agpc-EC + H2O -> Sn-Glycero-3-phosphocholine + H+ + 0.36 Hexadecanoate (n-C16:0) + 0.07 Hexadecenoate (n-C16:1) + 0.5 Octadecenoate (n-C18:1) + 0.02 Tetradecanoate (n-C14:0) + 0.05 Tetradecenoate (n-C14:1)  (cytosol)
   Genes: pldB

76. Glycerophosphodiester phosphodiesterase (Glycerophosphocholine) (GPDDA1), EC 3.1.4.2, 3.1.4.46
   Sn-Glycero-3-phosphocholine + H2O -> Choline C5H14NO + Glycerol 3-phosphate + H+  (cytosol)
   Genes: glpQ

77. Lysophospholipase L (acyl transfer to phosphatidylglycerol) (LPLIPA5)
   0.02 agpc-EC + 0.02 pg-EC -> 0.02 apg-EC + Sn-Glycero-3-phosphocholine  (cytosol)
   Genes: pldB

78. Sedoheptulose 7-phosphate isomerase (S7PI), EC 5.3.1.28
   Sedoheptulose 7-phosphate -> D-Glycero-D-manno-heptose 7-phosphate  (cytosol)
   Genes: gmhA

79. D-glycero-D-manno-heptose 7-phosphate kinase (GMHEPK)
   ATP C10H12N5O13P3 + D-Glycero-D-manno-heptose 7-phosphate -> ADP C10H12N5O10P2 + D-Glycero-D-manno-heptose 1,7-bisphosphate + H+  (cytosol)
   Genes: hldE

80. D-glycero-D-manno-heptose 1,7-bisphosphate phosphatase (GMHEPPA)
   D-Glycero-D-manno-heptose 1,7-bisphosphate + H2O -> D-Glycero-D-manno-heptose 1-phosphate + Phosphate  (cytosol)
   Genes: gmhB

81. D-glycero-D-manno-hepose 1-phosphate adenyltransferase (GMHEPAT), EC 2.7.7.70
   ATP C10H12N5O13P3 + D-Glycero-D-manno-heptose 1-phosphate + H+ -> adphep-DD + Diphosphate  (cytosol)
   Genes: hldE

82. ADP-D-glycero-D-manno-heptose epimerase (AGMHE), EC 5.1.3.20
   adphep-DD -> adphep-LD  (cytosol)
   Genes: rfaD

83. UDPgalactopyranose mutase (UDPGALM), EC 5.4.99.9
   UDPgalactose -> UDP-D-galacto-1,4-furanose  (cytosol)
   Genes: glf

84. D-alanine-D-alanine ligase (reversible) (ALAALAr_f), EC 6.3.2.4
   2 ala-D + ATP C10H12N5O13P3 -> ADP C10H12N5O10P2 + D-Alanyl-D-alanine + H+ + Phosphate  (cytosol)
   Genes: ddlA or ddlB

85. D-alanine-D-alanine ligase (reversible) (ALAALAr_b), EC 6.3.2.4
   ADP C10H12N5O10P2 + D-Alanyl-D-alanine + H+ + Phosphate -> 2 ala-D + ATP C10H12N5O13P3  (cytosol)
   Genes: ddlA or ddlB